A KEGG organism pathway
Organism: Halomonas sp. GFAJ-1 (Prokaryotes > Bacteria > other Gammaproteobacteria > Halomonas)
Projected from a reference pathway through KEGG orthologs, so not all of it need apply to this organism.

## Reaction sequence 1
Step 1: Acetyl-CoA <=> Acetyl phosphate. Acetyl-CoA + Orthophosphate <=> CoA + Acetyl phosphate (R00230, EC 2.3.1.8). Catalysed by phosphate acetyltransferase: BB497_11750; phosphate acetyltransferase: BB497_07710.
Step 2: Acetyl phosphate <=> Acetate. ATP + Acetate <=> ADP + Acetyl phosphate (R00315, EC 2.7.2.1). Catalysed by acetate kinase: BB497_07715, BB497_11755.

## Reaction sequence 2 (genes listed for only part of it)
Step 1: Acetyl-CoA => Pyruvate. Reaction R01196 or R10866. No gene is listed for this step.
Step 2: Pyruvate => Phosphoenolpyruvate. ATP + Pyruvate + H2O <=> AMP + Phosphoenolpyruvate + Orthophosphate (R00199, EC 2.7.9.2). Catalysed by pyruvate, water dikinase: BB497_13405.
Step 3: Phosphoenolpyruvate => Oxaloacetate. Orthophosphate + Oxaloacetate <=> H2O + Phosphoenolpyruvate + CO2 (R00345, EC 4.1.1.31). Catalysed by phosphoenolpyruvate carboxylase: BB497_11110.
Step 4: Oxaloacetate => (S)-Malate. (S)-Malate + NAD+ <=> Oxaloacetate + NADH + H+ (R00342, EC 1.1.1.37). Catalysed by malate dehydrogenase: BB497_09380.
Step 5: (S)-Malate <=> Fumarate. (S)-Malate <=> Fumarate + H2O (R01082, EC 4.2.1.2). Catalysed by fumarate hydratase, class I: BB497_12330; fumarate hydratase, class II: aspA (BB497_13535).
Step 6: Fumarate <=> Succinate. Quinone + Succinate <=> Hydroquinone + Fumarate (R02164, EC 1.3.5.1). Catalysed by succinate dehydrogenase flavoprotein subunit: BB497_08465; succinate dehydrogenase iron-sulfur subunit: BB497_08470; succinate dehydrogenase cytochrome b subunit: BB497_08455; succinate dehydrogenase membrane anchor subunit: BB497_08460; succinate dehydrogenase flavoprotein subunit: BB497_05795; succinate dehydrogenase iron-sulfur subunit: BB497_05800; succinate dehydrogenase subunit C: BB497_05805; succinate dehydrogenase subunit D: BB497_05810.
Step 7: Succinate => Succinyl-CoA. ATP + Succinate + CoA <=> ADP + Orthophosphate + Succinyl-CoA (R00405, EC 6.2.1.5). Catalysed by succinyl-CoA synthetase alpha subunit: BB497_08495; succinyl-CoA synthetase beta subunit: BB497_08490.
Step 8: Succinyl-CoA => 2-Oxoglutarate. Reaction R01197. No gene is listed for this step.
Step 9: 2-Oxoglutarate => Isocitrate. Isocitrate + NADP+ <=> 2-Oxoglutarate + CO2 + NADPH + H+ (R00267, EC 1.1.1.42). Catalysed by isocitrate dehydrogenase: BB497_08675.
Step 10: Isocitrate => cis-Aconitate. Isocitrate <=> cis-Aconitate + H2O (R01900, EC 4.2.1.3). Catalysed by aconitate hydratase 2 / 2-methylisocitrate dehydratase: BB497_13385; aconitate hydratase A / 2-methylisocitrate dehydratase: BB497_02125.
Step 11: cis-Aconitate => Citrate. Citrate <=> cis-Aconitate + H2O (R01325, EC 4.2.1.3). Catalysed by aconitate hydratase 2 / 2-methylisocitrate dehydratase: BB497_13385; aconitate hydratase A / 2-methylisocitrate dehydratase: BB497_02125.
Step 12: Citrate => (3S)-Citryl-CoA. Reaction R01322. No gene is listed for this step.
Step 13: (3S)-Citryl-CoA => Oxaloacetate + Acetyl-CoA. Reaction R00354. No gene is listed for this step.

## Further reactions
  Acetyl-CoA => Malonyl-CoA. ATP + Acetyl-CoA + HCO3- <=> ADP + Orthophosphate + Malonyl-CoA (R00742, EC 6.4.1.2). Catalysed by acetyl-CoA carboxylase, biotin carboxylase subunit: BB497_11865; acetyl-CoA carboxylase carboxyl transferase subunit alpha: BB497_01050; acetyl-CoA carboxylase carboxyl transferase subunit beta: BB497_13645; acetyl-CoA carboxylase biotin carboxyl carrier protein: BB497_11870.
  Acetoacetyl-CoA => Acetyl-CoA. 2 Acetyl-CoA <=> CoA + Acetoacetyl-CoA (R00238, EC 2.3.1.9). Catalysed by acetyl-CoA C-acetyltransferase: BB497_06125, BB497_14635, BB497_14735.
  10-Formyltetrahydrofolate => 5,10-Methenyltetrahydrofolate. 5,10-Methenyltetrahydrofolate + H2O <=> 10-Formyltetrahydrofolate + H+ (R01655, EC 3.5.4.9). Catalysed by methylenetetrahydrofolate dehydrogenase (NADP+) / methenyltetrahydrofolate cyclohydrolase: BB497_12250.
  5,10-Methenyltetrahydrofolate => 5,10-Methylenetetrahydrofolate. 5,10-Methylenetetrahydrofolate + NADP+ <=> 5,10-Methenyltetrahydrofolate + NADPH (R01220, EC 1.5.1.5). Catalysed by methylenetetrahydrofolate dehydrogenase (NADP+) / methenyltetrahydrofolate cyclohydrolase: BB497_12250.
  5,10-Methylenetetrahydrofolate => 5-Methyltetrahydrofolate. 5-Methyltetrahydrofolate + NAD+ <=> 5,10-Methylenetetrahydrofolate + NADH + H+ (R07168, EC 1.5.1.54). Catalysed by methylenetetrahydrofolate reductase (NADH): BB497_03560.
  Acetate => Acetyl-CoA. ATP + Acetate + CoA <=> AMP + Diphosphate + Acetyl-CoA (R00235, EC 6.2.1.1). Catalysed by acetyl-CoA synthetase: BB497_06845, BB497_14725.

Name of this pathway: Carbon fixation pathways in prokaryotes - Halomonas sp. GFAJ-1
KEGG pathway hag00720
Class: Metabolism > Energy metabolism

## Modules complete in this genome
  Phosphate acetyltransferase-acetate kinase pathway, acetyl-CoA => acetate (M00579)
